One subsystem of Model Exported from COBRA Toolbox (emilpaulitz/PCM), a genome-scale metabolic model of an organism or community that the file does not name: 3 reactions.

- Cysteine + Hydrogen cyanide <=> H+, proton + Hydrosulfide + 3-Cyano-L-alanine in the chloroplast. L-cysteine hydrogen-sulfide-lyase (adding HCN) (EC 4.4.1.9), no gene assigned. Evidence and GPR from Uniprot or BRENDA
- H2O, water + 3-Cyano-L-alanine => L-Asparagine in the chloroplast. L-asparagine hydro-lyase (3-cyanoalanine-forming) (EC 3.5.5.4, 4.2.1.65), no gene assigned. Evidence and GPR from Uniprot or BRENDA
Boundary reactions, chloroplast, leaves the system: Hydrogen cyanide.

Subsystem: HCN detoxification